Tryptophan metabolism in Dehalococcoides mccartyi DCMB5
Subsystem of Path2Models BMID000000142262, a genome-scale metabolic model of Dehalococcoides mccartyi DCMB5. It holds 3 reactions and 1 gene.
The model assigns no subsystems; reactions are grouped by the KEGG pathway of their KEGG reaction, so a group may be only a fragment of its pathway. Arrows are two-way because the pipeline did not curate directions.

1. N-Formylanthranilate amidohydrolase, EC 3.5.1.9
   H2O + N-formylanthranilate <=> H(+) + anthranilate + formate  (intracellular)
   Genes: dcmb_645
   KEGG R00988

2. N-Formyl-L-kynurenine amidohydrolase, EC 3.5.1.9
   H(+) + L-kynurenine zwitterion + formate <=> N-formyl-L-kynurenine zwitterion + H2O  (intracellular)
   Genes: dcmb_645
   KEGG R01959

3. Aryl-formylamine amidohydrolase, EC 3.5.1.9
   H2O + 5-hydroxy-N-formylkynurenine <=> H(+) + 5-hydroxy-L-kynurenine + formate  (intracellular)
   Genes: dcmb_645
   KEGG R04911